Pathway: Atrazine degradation - Enterobacteriaceae bacterium FGI 57
KEGG pathway ebf00791
Organism: Enterobacteriaceae bacterium FGI 57 (Prokaryotes > Bacteria > Enterobacteria > unclassified Enterobacteriaceae)
Projected from a reference pathway through KEGG orthologs, so not all of it need apply to this organism.
Class: Metabolism > Xenobiotics biodegradation and metabolism

Reactions
- Urea => Urea-1-carboxylate. ATP + Urea + HCO3- <=> ADP + Orthophosphate + Urea-1-carboxylate (R00774, EC 6.3.4.6). Catalysed by urea/guanidine carboxylase: D782_1861, D782_2761.
- Urea-1-carboxylate => CO2. Urea-1-carboxylate + H2O <=> 2 CO2 + 2 Ammonia (R00005, EC 3.5.1.54). Catalysed by allophanate hydrolase: D782_1860.
- ATP + Guanidine + HCO3- <=> ADP + Orthophosphate + Carboxyguanidine (R13626, EC 6.3.4.26). Catalysed by urea/guanidine carboxylase: D782_1861, D782_2761.
- Carboxyguanidine + H2O <=> Urea-1-carboxylate + Ammonia (R13628, EC 3.5.1.140). Catalysed by carboxyguanidine deiminase: D782_2764; carboxyguanidine deiminase: D782_2763.
